Phosphatidylcholine Biosynthesis PC(15:0/18:3(9Z,12Z,15Z)) (SMP0080495, PW081511)

Organism: Bos taurus
Category: Metabolite Pathway / Metabolic
Propagated by homology from SMP0014284

Description
Phosphatidylcholines (PC) are a class of phospholipids that incorporate a phosphocholine headgroup into a diacylglycerol backbone. They are the most abundant phospholipid in eukaryotic cell membranes and has both structural and signalling roles. In eukaryotes, there exist two phosphatidylcholine biosynthesis pathways: the Kennedy pathway and the methylation pathway. The Kennedy pathway begins with the direct phosphorylation of free choline into phosphocholine followed by conversion into CDP-choline and subsequently phosphatidylcholine. It is the major synthesis route in animals. The methylation pathway involves the 3 successive methylations of phosphatidylethanolamine to form phosphatidylcholine. The first reaction of the Kennedy pathway involves the cytosol-localized enzyme choline/ethanolamine kinase catalyzing the conversion of choline into phosphocholine. Second, choline-phosphate cytidylyltransferase, localized to the endoplasmic reticulum membrane, catalyzes the conversion of phosphocholine to CDP-choline. Last, choline/ethanolaminephosphotransferase catalyzes phosphatidylcholine biosynthesis from CDP-choline. It requires either magnesium or manganese ions as cofactors. A parallel Kennedy pathway forms phosphatidylethanolamine from ethanolamine - the only difference being a different enzyme, ethanolamine-phosphate cytidylyltransferase, catalyzing the second step. Phosphatidylethanolamine is also synthesized from phosphatidylserine in the mitochondrial membrane by phosphatidylserine decarboxylase. Phosphatidylethanolamine funnels into the methylation pathway in which phosphatidylethanolamine N-methyltransferase (PEMT) then catalyzes three sequential N-methylation steps to convert phosphatidylethanolamine to phosphatidylcholine. PEMT uses S-adenosyl-L-methionine as a methyl donor.

Reactions
1. PS(15:0/18:3(9Z,12Z,15Z)) => Carbon dioxide + PE(15:0/18:3(9Z,12Z,15Z)); enzyme: Phosphatidylserine decarboxylase proenzyme, mitochondrial (PISD)
2. Transport: PE(15:0/18:3(9Z,12Z,15Z)) [Endoplasmic Reticulum Membrane] => PE(15:0/18:3(9Z,12Z,15Z)) [Mitochondrial membrane]
3. Transport: PE(15:0/18:3(9Z,12Z,15Z)) [Mitochondrial Inner Membrane] => PE(15:0/18:3(9Z,12Z,15Z)) [Mitochondrial membrane]
4. S-Adenosylmethionine + PE(15:0/18:3(9Z,12Z,15Z)) => S-Adenosylhomocysteine + PE-NMe(15:0/18:3(9Z,12Z,15Z)); enzyme: Phosphatidylethanolamine N-methyltransferase (PEMT)
5. PE-NMe(15:0/18:3(9Z,12Z,15Z)) + S-Adenosylmethionine => PE-NMe2(15:0/18:3(9Z,12Z,15Z)) + S-Adenosylhomocysteine; enzyme: Phosphatidylethanolamine N-methyltransferase (PEMT); EC 2.1.1.71
6. PE-NMe2(15:0/18:3(9Z,12Z,15Z)) + S-Adenosylmethionine => PC(15:0/18:3(9Z,12Z,15Z)) + S-Adenosylhomocysteine; enzyme: Phosphatidylethanolamine N-methyltransferase (PEMT); EC 2.1.1.71
7. Transport: PC(15:0/18:3(9Z,12Z,15Z)) [Endoplasmic Reticulum Membrane] => PC(15:0/18:3(9Z,12Z,15Z)) [Mitochondrial membrane]
8. Ethanolamine + Adenosine triphosphate => Adenosine diphosphate + Hydrogen Ion + O-Phosphoethanolamine; enzyme: Choline kinase alpha (CHKA); EC 2.7.1.82
9. Cytidine triphosphate + O-Phosphoethanolamine => CDP-Ethanolamine + Pyrophosphate; enzyme: Ethanolamine-phosphate cytidylyltransferase (PCYT2); EC 2.7.7.14
10. CDP-Ethanolamine + DG(15:0/18:3(9Z,12Z,15Z)/0:0) => Cytidine monophosphate + PE(15:0/18:3(9Z,12Z,15Z)); enzyme: Ethanolaminephosphotransferase 1 (SELENOI)
11. Choline + Adenosine triphosphate => Adenosine diphosphate + Phosphorylcholine; enzyme: Choline kinase alpha (CHKA)
12. Cytidine triphosphate + Phosphorylcholine => CDP-Choline + Pyrophosphate; enzyme: Ethanolamine-phosphate cytidylyltransferase (PCYT2); EC 2.7.7.15
13. CDP-Choline + DG(15:0/18:3(9Z,12Z,15Z)/0:0) => Cytidine monophosphate + PC(15:0/18:3(9Z,12Z,15Z)) + Hydrogen Ion; enzyme: Ethanolaminephosphotransferase 1 (SELENOI)

Proteins
Phosphatidylethanolamine N-methyltransferase (PEMT, Q7YRH6); Phosphatidylserine decarboxylase proenzyme, mitochondrial (PISD, Q58DH2); Ethanolamine-phosphate cytidylyltransferase (PCYT2, Q5EA75); Choline kinase alpha (CHKA, F1MI39); Ethanolaminephosphotransferase 1 (SELENOI, Q17QM4)

Metabolites
Adenosine diphosphate; Adenosine triphosphate; CDP-Choline; CDP-Ethanolamine; Carbon dioxide; Choline; Cytidine monophosphate; Cytidine triphosphate; DG(15:0/18:3(9Z,12Z,15Z)/0:0); Ethanolamine; Hydrogen Ion; O-Phosphoethanolamine; PC(15:0/18:3(9Z,12Z,15Z)); PE(15:0/18:3(9Z,12Z,15Z)); PE-NMe(15:0/18:3(9Z,12Z,15Z)); PE-NMe2(15:0/18:3(9Z,12Z,15Z)); PS(15:0/18:3(9Z,12Z,15Z)); Phosphorylcholine; Pyrophosphate; S-Adenosylhomocysteine; S-Adenosylmethionine

References
PMID 16305752, PMID 19393038, PMID 6859873